One subsystem of SRR9220573.asm1 (Gibbons-Lab/2021_microbiome_course_data), a genome-scale metabolic model of an organism or community that the file does not name: 4 reactions and 8 genes.
The model file names no subsystems; reactions are grouped by the subsystem or pathway that their identifiers have in BiGG, VMH, KEGG or MetaCyc, so a group may be only a fragment of its pathway.

reaction | equation | compartment | EC | gene rule | PMID
Fatty acid biosynthesis (n-C14:1) | Dodecanoyl-ACP (n-C12:0ACP) + 2 H+ + Malonyl-[acyl-carrier protein] + NADPH -> Acyl carrier protein + CO2 + H2O + NADP+ + Cis-tetradec-7-enoyl-[acyl-carrier protein] (n-C14:1) | cytosol | - | (k141_23_131 and k141_32_22 and k141_36_197 and k141_36_200) or (k141_32_22 and k141_36_197 and k141_36_198 and k141_36_200) | -
B-ketoacyl synthetase (octadecanoate) | Acetyl-CoA + 23 H+ + 8 Malonyl CoA + 16 NADPH -> 8 CO2 + 9 CoA + 7 H2O + 16 NADP+ + Octadecanoate (n-C18:0) | cytosol | 2.3.1.41 | (k141_20_145 and k141_36_196 and k141_36_197 and k141_36_198 and k141_36_200) or (k141_32_22 and k141_36_196 and k141_36_197 and k141_36_198 and k141_36_200 and k141_39_168) | -
B-ketoacyl synthetase (n-C18:1) | Acetyl-CoA + 22 H+ + 8 Malonyl CoA + 15 NADPH -> 8 CO2 + 9 CoA + 7 H2O + 15 NADP+ + Octadecenoate (n-C18:1) | cytosol | - | (k141_20_145 and k141_36_196 and k141_36_197 and k141_36_198 and k141_36_200) or (k141_32_22 and k141_36_196 and k141_36_197 and k141_36_198 and k141_36_200 and k141_39_168) | -
B-ketoacyl synthetase (n-C16:1) | Acetyl-CoA + 19 H+ + 7 Malonyl CoA + 13 NADPH -> 7 CO2 + 8 CoA + 6 H2O + Hexadecenoate (n-C16:1) + 13 NADP+ | cytosol | - | (k141_20_145 and k141_36_196 and k141_36_197 and k141_36_198 and k141_36_200) or (k141_32_22 and k141_36_196 and k141_36_197 and k141_36_198 and k141_36_200 and k141_39_168) | -

Subsystem: Fatty acid synthesis